A KEGG organism pathway
Organism: Cellulomonas sp. PSBB021 (Prokaryotes > Bacteria > Actinomycetota > Cellulomonas) (part 3 of 6)
Derived from the reference map by orthology, which does not show that the pathway is active here.

Reaction sequence 40:
(9) L-Homocysteine <=> L-Methionine. 5-Methyltetrahydropteroyltri-L-glutamate + L-Homocysteine <=> Tetrahydropteroyltri-L-glutamate + L-Methionine (R04405, EC 2.1.1.14). Catalysed by 5-methyltetrahydropteroyltriglutamate--homocysteine methyltransferase: CBP52_14685.

Reaction sequence 41 (genes listed for only part of it):
(1) L-Glutamate <=> L-Glutamyl-tRNA(Glu). tRNA(Glu) + L-Glutamate + ATP <=> L-Glutamyl-tRNA(Glu) + Diphosphate + AMP (R05578, EC 6.1.1.17). Catalysed by glutamyl-tRNA synthetase: CBP52_01470.
(2) L-Glutamyl-tRNA(Glu) <=> (S)-4-Amino-5-oxopentanoate. L-Glutamyl-tRNA(Glu) + NADPH + H+ <=> (S)-4-Amino-5-oxopentanoate + tRNA(Glu) + NADP+ (R04109, EC 1.2.1.70). Catalysed by glutamyl-tRNA reductase: CBP52_13370.
(3) (S)-4-Amino-5-oxopentanoate <=> 5-Aminolevulinate. 5-Aminolevulinate <=> (S)-4-Amino-5-oxopentanoate (R02272, EC 5.4.3.8). Catalysed by glutamate-1-semialdehyde 2,1-aminomutase: CBP52_13400.
(4) 5-Aminolevulinate <=> Porphobilinogen. Reaction R00036. No gene is listed for this step.
(5) Porphobilinogen <=> Hydroxymethylbilane. 4 Porphobilinogen + H2O <=> Hydroxymethylbilane + 4 Ammonia (R00084, EC 2.5.1.61). Catalysed by hydroxymethylbilane synthase: CBP52_13385.
(6) Hydroxymethylbilane <=> Uroporphyrinogen III. Hydroxymethylbilane <=> Uroporphyrinogen III + H2O (R03165, EC 4.2.1.75). Catalysed by uroporphyrinogen-III synthase: CBP52_08265, CBP52_13390.
(7) Uroporphyrinogen III <=> Coproporphyrinogen III. Uroporphyrinogen III <=> Coproporphyrinogen III + 4 CO2 (R03197, EC 4.1.1.37). Catalysed by uroporphyrinogen decarboxylase: CBP52_13375.
(8) Coproporphyrinogen III <=> Protoporphyrinogen IX. Reaction R03220 or R06895. No gene is listed for this step.
(9) Protoporphyrinogen IX <=> Protoporphyrin. Protoporphyrinogen IX + 3 Quinone <=> Protoporphyrin + 3 Hydroquinone (R09489, EC 1.3.5.3). Catalysed by menaquinone-dependent protoporphyrinogen oxidase: CBP52_06250, CBP52_08235.
(10) Protoporphyrin <=> Heme. Protoporphyrin + Fe2+ <=> Heme + 2 H+ (R00310, EC 4.98.1.1). Catalysed by protoporphyrin/coproporphyrin ferrochelatase: CBP52_08230.

Reaction sequence 42 (genes listed for only part of it):
(1) Chorismate <=> Isochorismate (R01717, EC 5.4.4.2). Catalysed by menaquinone-specific isochorismate synthase: CBP52_09965.
(2) Isochorismate <=> 2-Succinyl-5-enolpyruvyl-6-hydroxy-3-cyclohexene-1-carboxylate. Isochorismate + 2-Oxoglutarate <=> 2-Succinyl-5-enolpyruvyl-6-hydroxy-3-cyclohexene-1-carboxylate + CO2 (R08165, EC 2.2.1.9). Catalysed by 2-succinyl-5-enolpyruvyl-6-hydroxy-3-cyclohexene-1-carboxylate synthase: CBP52_09975.
(3) 2-Succinyl-5-enolpyruvyl-6-hydroxy-3-cyclohexene-1-carboxylate <=> (1R,6R)-6-Hydroxy-2-succinylcyclohexa-2,4-diene-1-carboxylate. Reaction R08166. No gene is listed for this step.
(4) (1R,6R)-6-Hydroxy-2-succinylcyclohexa-2,4-diene-1-carboxylate <=> 2-Succinylbenzoate. 2-Succinylbenzoate + H2O <=> (1R,6R)-6-Hydroxy-2-succinylcyclohexa-2,4-diene-1-carboxylate (R04031, EC 4.2.1.113). Catalysed by o-succinylbenzoate synthase: CBP52_09980.
(5) 2-Succinylbenzoate <=> 2-Succinylbenzoyl-CoA. ATP + 2-Succinylbenzoate + CoA <=> AMP + Diphosphate + 2-Succinylbenzoyl-CoA (R04030, EC 6.2.1.26). Catalysed by o-succinylbenzoate---CoA ligase: CBP52_10000.
(6) 2-Succinylbenzoyl-CoA <=> 1,4-Dihydroxy-2-naphthoyl-CoA. 2-Succinylbenzoyl-CoA <=> 1,4-Dihydroxy-2-naphthoyl-CoA + H2O (R07263, EC 4.1.3.36). Catalysed by naphthoate synthase: CBP52_09985.
(7) 1,4-Dihydroxy-2-naphthoyl-CoA <=> 1,4-Dihydroxy-2-naphthoate. Reaction R07262. No gene is listed for this step.
(8) 1,4-Dihydroxy-2-naphthoate + all-trans-Polyprenyl diphosphate <=> Demethylmenaquinol. all-trans-Polyprenyl diphosphate + 1,4-Dihydroxy-2-naphthoate <=> Demethylmenaquinol + Diphosphate + CO2 (R10757, EC 2.5.1.74). Catalysed by 1,4-dihydroxy-2-naphthoate polyprenyltransferase: CBP52_10005.
(9) Demethylmenaquinol <=> Menaquinol. Demethylmenaquinol + S-Adenosyl-L-methionine <=> Menaquinol + S-Adenosyl-L-homocysteine (R09736, EC 2.1.1.163). Catalysed by demethylmenaquinone methyltransferase / 2-methoxy-6-polyprenyl-1,4-benzoquinol methylase: CBP52_09960.

Reaction sequence 43 (genes listed for only part of it):
(1) L-Glutamyl-tRNA(Glu) <=> (S)-4-Amino-5-oxopentanoate. Reaction R04109 (CBP52_13370), as in step 2 of reaction sequence 41.
(2) (S)-4-Amino-5-oxopentanoate <=> 5-Aminolevulinate. Reaction R02272 (CBP52_13400), as in step 3 of reaction sequence 41.
(3) 5-Aminolevulinate <=> Porphobilinogen. Reaction R00036. No gene is listed for this step.
(4) Porphobilinogen <=> Hydroxymethylbilane. Reaction R00084 (CBP52_13385), as in step 5 of reaction sequence 41.
(5) Hydroxymethylbilane <=> Uroporphyrinogen III. Reaction R03165 (CBP52_08265, CBP52_13390), as in step 6 of reaction sequence 41.
(6) Uroporphyrinogen III <=> Precorrin 2. 2 S-Adenosyl-L-methionine + Uroporphyrinogen III <=> 2 S-Adenosyl-L-homocysteine + Precorrin 2 (R03194, EC 2.1.1.107). Catalysed by uroporphyrin-III C-methyltransferase / precorrin-2 dehydrogenase / sirohydrochlorin ferrochelatase: CBP52_05650, CBP52_08270.
(7) Precorrin 2 <=> Sirohydrochlorin. Precorrin 2 + NAD+ <=> Sirohydrochlorin + NADH + H+ (R03947, EC 1.3.1.76). Catalysed by uroporphyrin-III C-methyltransferase / precorrin-2 dehydrogenase / sirohydrochlorin ferrochelatase: CBP52_05650, CBP52_08270.
(8) Sirohydrochlorin <=> Siroheme. Siroheme + 2 H+ <=> Fe2+ + Sirohydrochlorin (R02864, EC 4.99.1.4). Catalysed by uroporphyrin-III C-methyltransferase / precorrin-2 dehydrogenase / sirohydrochlorin ferrochelatase: CBP52_05650, CBP52_08270.

Reaction sequence 44 (genes listed for only part of it):
(1) L-Glutamyl-tRNA(Glu) <=> (S)-4-Amino-5-oxopentanoate. Reaction R04109 (CBP52_13370), as in step 2 of reaction sequence 41.
(2) (S)-4-Amino-5-oxopentanoate <=> 5-Aminolevulinate. Reaction R02272 (CBP52_13400), as in step 3 of reaction sequence 41.
(3) 5-Aminolevulinate <=> Porphobilinogen. Reaction R00036. No gene is listed for this step.
(4) Porphobilinogen <=> Hydroxymethylbilane. Reaction R00084 (CBP52_13385), as in step 5 of reaction sequence 41.
(5) Hydroxymethylbilane <=> Uroporphyrinogen III. Reaction R03165 (CBP52_08265, CBP52_13390), as in step 6 of reaction sequence 41.
(6) Uroporphyrinogen III <=> Coproporphyrinogen III. Reaction R03197 (CBP52_13375), as in step 7 of reaction sequence 41.
(7) Coproporphyrinogen III <=> Coproporphyrin III. Reaction R04178. No gene is listed for this step.
(8) Coproporphyrin III <=> Fe-coproporphyrin III. Fe-coproporphyrin III + 2 H+ <=> Coproporphyrin III + Fe2+ (R11329, EC 4.99.1.9). Catalysed by protoporphyrin/coproporphyrin ferrochelatase: CBP52_08230.
(9) Fe-coproporphyrin III <=> Heme. Fe-coproporphyrin III + 2 Hydrogen peroxide <=> Heme + 2 CO2 + 4 H2O (R11522, EC 1.3.98.5). Catalysed by hydrogen peroxide-dependent heme synthase: CBP52_08225.

Reaction sequence 45 (genes listed for only part of it):
(1) Phosphoenolpyruvate + D-Erythrose 4-phosphate <=> 2-Dehydro-3-deoxy-D-arabino-heptonate 7-phosphate. Phosphoenolpyruvate + D-Erythrose 4-phosphate + H2O <=> 2-Dehydro-3-deoxy-D-arabino-heptonate 7-phosphate + Orthophosphate (R01826, EC 2.5.1.54). Catalysed by 3-deoxy-7-phosphoheptulonate synthase: CBP52_05935.
(2) 2-Dehydro-3-deoxy-D-arabino-heptonate 7-phosphate <=> 3-Dehydroquinate. 2-Dehydro-3-deoxy-D-arabino-heptonate 7-phosphate <=> 3-Dehydroquinate + Orthophosphate (R03083, EC 4.2.3.4). Catalysed by 3-dehydroquinate synthase: CBP52_04365.
(3) 3-Dehydroquinate <=> 3-Dehydroshikimate. 3-Dehydroquinate <=> 3-Dehydroshikimate + H2O (R03084, EC 4.2.1.10). Catalysed by 3-dehydroquinate dehydratase II: CBP52_04370.
(4) 3-Dehydroshikimate <=> Shikimate. Reaction R02413. No gene is listed for this step.
(5) Shikimate <=> Shikimate 3-phosphate. ATP + Shikimate <=> ADP + Shikimate 3-phosphate (R02412, EC 2.7.1.71). Catalysed by shikimate kinase: CBP52_04360.
(6) Shikimate 3-phosphate <=> 5-O-(1-Carboxyvinyl)-3-phosphoshikimate. Phosphoenolpyruvate + Shikimate 3-phosphate <=> Orthophosphate + 5-O-(1-Carboxyvinyl)-3-phosphoshikimate (R03460, EC 2.5.1.19). Catalysed by 3-phosphoshikimate 1-carboxyvinyltransferase: CBP52_01495.
(7) 5-O-(1-Carboxyvinyl)-3-phosphoshikimate <=> Chorismate. 5-O-(1-Carboxyvinyl)-3-phosphoshikimate <=> Chorismate + Orthophosphate (R01714, EC 4.2.3.5). Catalysed by chorismate synthase: CBP52_04350.

Reaction sequence 46:
(1) L-Glutamine <=> Carbamoyl phosphate. Reaction R00575 (carB, CBP52_10415, CBP52_04430), as in step 2 of reaction sequence 12.
(2) Carbamoyl phosphate <=> N-Carbamoyl-L-aspartate. Carbamoyl phosphate + L-Aspartate <=> Orthophosphate + N-Carbamoyl-L-aspartate (R01397, EC 2.1.3.2). Catalysed by aspartate carbamoyltransferase catalytic subunit: CBP52_04415.
(3) N-Carbamoyl-L-aspartate <=> (S)-Dihydroorotate. (S)-Dihydroorotate + H2O <=> N-Carbamoyl-L-aspartate (R01993, EC 3.5.2.3). Catalysed by dihydroorotase: CBP52_04420.
(4) (S)-Dihydroorotate <=> Orotate. (S)-Dihydroorotate + Quinone <=> Orotate + Hydroquinone (R01868, EC 1.3.5.2). Catalysed by dihydroorotate dehydrogenase: CBP52_06190.
(5) Orotate + 5-Phospho-alpha-D-ribose 1-diphosphate <=> Orotidine 5'-phosphate. Orotidine 5'-phosphate + Diphosphate <=> Orotate + 5-Phospho-alpha-D-ribose 1-diphosphate (R01870, EC 2.4.2.10). Catalysed by orotate phosphoribosyltransferase: CBP52_10980.
(6) Orotidine 5'-phosphate <=> UMP. Orotidine 5'-phosphate <=> UMP + CO2 (R00965, EC 4.1.1.23). Catalysed by orotidine-5'-phosphate decarboxylase: CBP52_04440.

Reaction sequence 47 (genes listed for only part of it):
(1) D-Glucose 1-phosphate <=> ADP-glucose. ATP + D-Glucose 1-phosphate <=> Diphosphate + ADP-glucose (R00948, EC 2.7.7.27). Catalysed by glucose-1-phosphate adenylyltransferase: CBP52_03840.
(2) ADP-glucose <=> Amylose. Reaction R02421. No gene is listed for this step.
(3) Amylose <=> Starch (R02110, EC 2.4.1.18). Catalysed by 1,4-alpha-glucan branching enzyme: CBP52_01060.
(4) Starch <=> Maltodextrin. Starch + n H2O <=> (n+1) Maltodextrin (R11261, EC 3.2.1.68). Catalysed by isoamylase: CBP52_01125, CBP52_05500.
(5) Maltodextrin <=> 1-alpha-D-[(1->4)-alpha-D-Glucosyl](n-1)-alpha-D-glucopyranoside (R01824, EC 5.4.99.15). Catalysed by (1->4)-alpha-D-glucan 1-alpha-D-glucosylmutase: CBP52_05505.
(6) 1-alpha-D-[(1->4)-alpha-D-Glucosyl](n-1)-alpha-D-glucopyranoside <=> alpha,alpha-Trehalose. 1-alpha-D-[(1->4)-alpha-D-Glucosyl](n-1)-alpha-D-glucopyranoside + H2O <=> alpha,alpha-Trehalose + Maltodextrin (R11256, EC 3.2.1.141). Catalysed by maltooligosyltrehalose trehalohydrolase: CBP52_05510.

Reaction sequence 48 (genes listed for only part of it):
(1) Chorismate <=> Anthranilate. Reaction R00985 or R00986. No gene is listed for this step.
(2) Anthranilate <=> N-(5-Phospho-D-ribosyl)anthranilate. N-(5-Phospho-D-ribosyl)anthranilate + Diphosphate <=> Anthranilate + 5-Phospho-alpha-D-ribose 1-diphosphate (R01073, EC 2.4.2.18). Catalysed by anthranilate phosphoribosyltransferase: CBP52_05985.
(3) N-(5-Phospho-D-ribosyl)anthranilate <=> 1-(2-Carboxyphenylamino)-1-deoxy-D-ribulose 5-phosphate (R03509, EC 5.3.1.24). Catalysed by phosphoribosyl isomerase A: CBP52_03455.
(4) 1-(2-Carboxyphenylamino)-1-deoxy-D-ribulose 5-phosphate <=> Indoleglycerol phosphate. 1-(2-Carboxyphenylamino)-1-deoxy-D-ribulose 5-phosphate <=> Indoleglycerol phosphate + CO2 + H2O (R03508, EC 4.1.1.48). Catalysed by indole-3-glycerol phosphate synthase: CBP52_04245.
(5) Indoleglycerol phosphate <=> L-Tryptophan. L-Serine + Indoleglycerol phosphate <=> L-Tryptophan + D-Glyceraldehyde 3-phosphate + H2O (R02722, EC 4.2.1.20). Catalysed by tryptophan synthase alpha chain: CBP52_04255; tryptophan synthase beta chain: CBP52_04250; tryptophan synthase beta chain: CBP52_03555.

Reaction sequence 49 (genes listed for only part of it):
(1) L-Valine <=> 3-Methyl-2-oxobutanoic acid. Reaction R01214 (CBP52_05340), as in step 5 of reaction sequence 3.
(2) 3-Methyl-2-oxobutanoic acid <=> 2-Dehydropantoate. 5,10-Methylenetetrahydrofolate + 3-Methyl-2-oxobutanoic acid + H2O <=> Tetrahydrofolate + 2-Dehydropantoate (R01226, EC 2.1.2.11). Catalysed by 3-methyl-2-oxobutanoate hydroxymethyltransferase: CBP52_06385.
(3) 2-Dehydropantoate <=> (R)-Pantoate. Reaction R02472. No gene is listed for this step.
(4) New starting compound: L-Aspartate <=> beta-Alanine. L-Aspartate <=> beta-Alanine + CO2 (R00489, EC 4.1.1.11). Catalysed by aspartate 1-decarboxylase: CBP52_15895.
(5) (R)-Pantoate + beta-Alanine <=> Pantothenate. ATP + (R)-Pantoate + beta-Alanine <=> AMP + Diphosphate + Pantothenate (R02473, EC 6.3.2.1). Catalysed by pantoate--beta-alanine ligase: CBP52_15890.

Reaction sequence 50 (genes listed for only part of it):
(1) Sulfate <=> Adenylyl sulfate. ATP + Sulfate <=> Diphosphate + Adenylyl sulfate (R00529, EC 2.7.7.4). Catalysed by sulfate adenylyltransferase subunit 1: CBP52_05645, CBP52_08040; sulfate adenylyltransferase subunit 2: CBP52_05640, CBP52_08045; sulfate adenylyltransferase: CBP52_08070.
(2) Adenylyl sulfate <=> 3'-Phosphoadenylyl sulfate. Reaction R00509. No gene is listed for this step.
(3) 3'-Phosphoadenylyl sulfate <=> Sulfite. Thioredoxin + 3'-Phosphoadenylyl sulfate <=> Thioredoxin disulfide + Sulfite + Adenosine 3',5'-bisphosphate (R02021, EC 1.8.4.8). Catalysed by phosphoadenosine phosphosulfate reductase: CBP52_05635.
(4) Sulfite <=> Hydrogen sulfide. Hydrogen sulfide + 3 NADP+ + 3 H2O <=> Sulfite + 3 NADPH + 3 H+ (R00858, EC 1.8.1.2). Catalysed by sulfite reductase (NADPH) flavoprotein alpha-component: CBP52_08315. Alternatively: Hydrogen sulfide + 6 Oxidized ferredoxin + 3 H2O <=> Sulfite + 6 Reduced ferredoxin + 6 H+ (R00859, EC 1.8.7.1). Catalysed by sulfite reductase (ferredoxin): CBP52_05625.

Reaction sequence 51 (genes listed for only part of it):
(1) Acetyl-CoA <=> Malonyl-CoA. ATP + Acetyl-CoA + HCO3- <=> ADP + Orthophosphate + Malonyl-CoA (R00742, EC 6.4.1.2). Catalysed by acetyl-CoA/propionyl-CoA/long-chain acyl-CoA carboxylase, biotin carboxylase, biotin carboxyl carrier protein: CBP52_00580.
(2) Malonyl-CoA <=> Malonyl-[acyl-carrier protein]. Malonyl-CoA + Acyl-carrier protein <=> CoA + Malonyl-[acyl-carrier protein] (R01626, EC 2.3.1.39). Catalysed by [acyl-carrier-protein] S-malonyltransferase: CBP52_06490.
(3) From the substrate of step 1: Acetyl-CoA <=> Acetyl-[acyl-carrier protein]. Reaction R01624. No gene is listed for this step.
(4) Acetyl-[acyl-carrier protein] + Malonyl-[acyl-carrier protein] <=> Acetoacetyl-[acp]. Acetyl-[acyl-carrier protein] + Malonyl-[acyl-carrier protein] <=> Acetoacetyl-[acp] + CO2 + Acyl-carrier protein (R04355, EC 2.3.1.179). Catalysed by 3-oxoacyl-[acyl-carrier-protein] synthase II: CBP52_06505.
* Alternative to steps 3-4: Acetyl-CoA + Malonyl-[acyl-carrier protein] <=> Acetoacetyl-[acp]. Acetyl-CoA + Malonyl-[acyl-carrier protein] <=> Acetoacetyl-[acp] + CoA + CO2 (R10707, EC 2.3.1.180). Catalysed by 3-oxoacyl-[acyl-carrier-protein] synthase III: CBP52_06495.

Reaction sequence 52 (genes listed for only part of it):
(1) GTP <=> (8S)-3',8-Cyclo-7,8-dihydroguanosine 5'-triphosphate. GTP + S-Adenosyl-L-methionine + Reduced acceptor <=> (8S)-3',8-Cyclo-7,8-dihydroguanosine 5'-triphosphate + 5'-Deoxyadenosine + L-Methionine + Acceptor (R09394, EC 4.1.99.22). Catalysed by GTP 3',8-cyclase: CBP52_14635.
(2) (8S)-3',8-Cyclo-7,8-dihydroguanosine 5'-triphosphate <=> Precursor Z. (8S)-3',8-Cyclo-7,8-dihydroguanosine 5'-triphosphate + H2O <=> Precursor Z + Diphosphate (R11372, EC 4.6.1.17). Catalysed by cyclic pyranopterin monophosphate synthase: CBP52_14605.
(3) Precursor Z <=> Molybdopterin. Precursor Z + 2 Thiocarboxy-[sulfur-carrier protein] <=> Molybdopterin + 2 Sulfur-carrier protein (R09395, EC 2.8.1.12). Catalysed by molybdopterin synthase catalytic subunit: CBP52_14640.
(4) Molybdopterin <=> Adenylated molybdopterin. Reaction R09726. No gene is listed for this step.
(5) Adenylated molybdopterin <=> Molybdoenzyme molybdenum cofactor. Adenylated molybdopterin + Molybdate <=> Molybdoenzyme molybdenum cofactor + AMP + H2O (R09735, EC 2.10.1.1). Catalysed by molybdopterin molybdotransferase: CBP52_14600, CBP52_16920.

Reaction sequence 53:
(1) L-Ornithine <=> L-Glutamate 5-semialdehyde. L-Ornithine + 2-Oxoglutarate <=> L-Glutamate 5-semialdehyde + L-Glutamate (R00667, EC 2.6.1.13). Catalysed by ornithine--oxo-acid transaminase: CBP52_16605.
(2) L-Glutamate 5-semialdehyde <=> (S)-1-Pyrroline-5-carboxylate. L-Glutamate 5-semialdehyde <=> (S)-1-Pyrroline-5-carboxylate + H2O (R03314). Non-enzymatic.
(3) (S)-1-Pyrroline-5-carboxylate <=> L-Proline. L-Proline + NAD+ <=> (S)-1-Pyrroline-5-carboxylate + NADH + H+ (R01248, EC 1.5.1.2). Catalysed by pyrroline-5-carboxylate reductase: CBP52_10160. Alternatively: Reaction R01251 (CBP52_10160), as in step 4 of reaction sequence 30.
(4) L-Proline <=> (S)-1-Pyrroline-5-carboxylate. Reaction R01253 (CBP52_05610), as in step 1 of reaction sequence 34.

Reaction sequence 54 (genes listed for only part of it):
(1) AMP <=> IMP. Reaction R00181. No gene is listed for this step.
(2) IMP <=> Inosine. IMP + H2O <=> Inosine + Orthophosphate (R01126, EC 3.1.3.5). Catalysed by 5'-nucleotidase: CBP52_03535; 5'-nucleotidase: CBP52_10960.
(3) From the substrate of step 1: AMP <=> Adenosine. AMP + H2O <=> Adenosine + Orthophosphate (R00183, EC 3.1.3.5). Catalysed by 5'-nucleotidase: CBP52_03535; 5'-nucleotidase: CBP52_10960.
(4) Adenosine <=> Inosine. Adenosine + H2O <=> Inosine + Ammonia (R01560, EC 3.5.4.4). Catalysed by adenosine deaminase: CBP52_00520, CBP52_09715; purine-nucleoside/S-methyl-5'-thioadenosine phosphorylase / adenosine deaminase: CBP52_03370.
(5) Inosine <=> Hypoxanthine. Inosine + Orthophosphate <=> Hypoxanthine + alpha-D-Ribose 1-phosphate (R01863, EC 2.4.2.1). Catalysed by purine-nucleoside phosphorylase: CBP52_00535; purine-nucleoside/S-methyl-5'-thioadenosine phosphorylase / adenosine deaminase: CBP52_03370.
(6) Hypoxanthine <=> Xanthine. Reaction R01768 or R01769. No gene is listed for this step.
(7) Xanthine <=> Urate. Reaction R02103 or R02107. No gene is listed for this step.

Reaction sequence 55:
(1) Chorismate <=> Prephenate (R01715, EC 5.4.99.5). Catalysed by chorismate mutase: CBP52_02520.
(2) Prephenate <=> Phenylpyruvate. Prephenate <=> Phenylpyruvate + H2O + CO2 (R01373, EC 4.2.1.51). Catalysed by prephenate dehydratase: CBP52_15075.
(3) Phenylpyruvate <=> L-Phenylalanine. L-Phenylalanine + 2-Oxoglutarate <=> Phenylpyruvate + L-Glutamate (R00694, EC 2.6.1.1, 2.6.1.9). Catalysed by aspartate aminotransferase: CBP52_09680; histidinol-phosphate aminotransferase: CBP52_03430, CBP52_13320.

Reaction sequence 56:
(1) Chorismate <=> Prephenate. Reaction R01715 (CBP52_02520), as in step 1 of reaction sequence 55.
(2) Prephenate <=> 3-(4-Hydroxyphenyl)pyruvate. Prephenate + NAD+ <=> 3-(4-Hydroxyphenyl)pyruvate + CO2 + NADH + H+ (R01728, EC 1.3.1.12). Catalysed by prephenate dehydrogenase: CBP52_04880.
(3) 3-(4-Hydroxyphenyl)pyruvate <=> L-Tyrosine. L-Tyrosine + 2-Oxoglutarate <=> 3-(4-Hydroxyphenyl)pyruvate + L-Glutamate (R00734, EC 2.6.1.1, 2.6.1.9). Catalysed by aspartate aminotransferase: CBP52_09680; histidinol-phosphate aminotransferase: CBP52_03430, CBP52_13320.

Reaction sequence 57 (genes listed for only part of it):
(1) Tetrahydrofolate <=> 5,10-Methylenetetrahydrofolate. 5,10-Methylenetetrahydrofolate + Glycine + H2O <=> Tetrahydrofolate + L-Serine (R00945, EC 2.1.2.1). Catalysed by glycine hydroxymethyltransferase: CBP52_08780.
(2) 5,10-Methylenetetrahydrofolate <=> 5,10-Methenyltetrahydrofolate. 5,10-Methylenetetrahydrofolate + NADP+ <=> 5,10-Methenyltetrahydrofolate + NADPH (R01220, EC 1.5.1.5). Catalysed by methylenetetrahydrofolate dehydrogenase (NADP+) / methenyltetrahydrofolate cyclohydrolase: CBP52_08775, CBP52_13190.
(3) 5,10-Methenyltetrahydrofolate <=> 10-Formyltetrahydrofolate. 5,10-Methenyltetrahydrofolate + H2O <=> 10-Formyltetrahydrofolate + H+ (R01655, EC 3.5.4.9). Catalysed by methylenetetrahydrofolate dehydrogenase (NADP+) / methenyltetrahydrofolate cyclohydrolase: CBP52_08775, CBP52_13190.
(4) 10-Formyltetrahydrofolate <=> Tetrahydrofolate. Reaction R00943. No gene is listed for this step.

Reaction sequence 58 (genes listed for only part of it):
(1) Pyruvate <=> (R)-2-Methylmalate. Reaction R07399. No gene is listed for this step.
(2) (R)-2-Methylmalate <=> 2-Methylmaleate. (R)-2-Methylmalate <=> 2-Methylmaleate + H2O (R03896, EC 4.2.1.35). Catalysed by 3-isopropylmalate/(R)-2-methylmalate dehydratase large subunit: CBP52_07740; 3-isopropylmalate/(R)-2-methylmalate dehydratase small subunit: CBP52_07735.
(3) 2-Methylmaleate <=> D-erythro-3-Methylmalate. 2-Methylmaleate + H2O <=> D-erythro-3-Methylmalate (R03898, EC 4.2.1.35). Catalysed by 3-isopropylmalate/(R)-2-methylmalate dehydratase large subunit: CBP52_07740; 3-isopropylmalate/(R)-2-methylmalate dehydratase small subunit: CBP52_07735.
(4) D-erythro-3-Methylmalate <=> 2-Oxobutanoate. 2-Oxobutanoate + CO2 + NADH + H+ <=> D-erythro-3-Methylmalate + NAD+ (R00994, EC 1.1.1.85). Catalysed by 3-isopropylmalate dehydrogenase: CBP52_01325.

Reaction sequence 59:
(1) Nitrate <=> Nitrite. Nitrite + Acceptor + H2O <=> Nitrate + Reduced acceptor (R00798, EC 1.7.99.-). Catalysed by nitrate reductase / nitrite oxidoreductase, alpha subunit: CBP52_12965; nitrate reductase gamma subunit: CBP52_12950. Alternatively: Nitrate + Hydroquinone <=> Nitrite + Quinone + H2O (R09497, EC 1.7.5.1). Catalysed by nitrate reductase / nitrite oxidoreductase, alpha subunit: CBP52_12965; nitrate reductase gamma subunit: CBP52_12950.
(2) Nitrite <=> Ammonia. Ammonia + 3 NAD+ + 2 H2O <=> Nitrite + 3 NADH + 3 H+ (R00787, EC 1.7.1.15). Catalysed by nitrite reductase (NADH) large subunit: CBP52_08280, CBP52_11105; nitrite reductase (NADH) small subunit: CBP52_08275.

Reaction sequence 60 (genes listed for only part of it):
(1) L-Methionine <=> S-Adenosyl-L-methionine. Orthophosphate + Diphosphate + S-Adenosyl-L-methionine <=> ATP + L-Methionine + H2O (R00177, EC 2.5.1.6). Catalysed by S-adenosylmethionine synthetase: CBP52_04465.
(2) S-Adenosyl-L-methionine <=> S-Adenosyl-L-homocysteine. Reaction R10404. No gene is listed for this step.
(3) S-Adenosyl-L-homocysteine <=> S-Ribosyl-L-homocysteine. S-Adenosyl-L-homocysteine + H2O <=> S-Ribosyl-L-homocysteine + Adenine (R00194, EC 3.2.2.9). Catalysed by adenosylhomocysteine nucleosidase: CBP52_01945.
(4) S-Ribosyl-L-homocysteine <=> L-Homocysteine. S-Ribosyl-L-homocysteine <=> (S)-4,5-Dihydroxypentane-2,3-dione + L-Homocysteine (R01291, EC 4.4.1.21). Catalysed by S-ribosylhomocysteine lyase: CBP52_01950.
(5) L-Homocysteine <=> L-Cystathionine. Reaction R10305. No gene is listed for this step.
(6) L-Cystathionine <=> L-Cysteine. Reaction R01001. No gene is listed for this step.

Reaction sequence 61 (genes listed for only part of it):
(1) Glycine + NAD+ <=> ADP-5-ethyl-4-methylthiazole-2-carboxylate. Reaction R12026. No gene is listed for this step.
(2) ADP-5-ethyl-4-methylthiazole-2-carboxylate <=> 2-(2-Carboxy-4-methylthiazol-5-yl)ethyl phosphate. Reaction R10711. No gene is listed for this step.
(3) New starting compound: Aminoimidazole ribotide <=> 4-Amino-2-methyl-5-(phosphooxymethyl)pyrimidine. Reaction R03472. No gene is listed for this step.
(4) 4-Amino-2-methyl-5-(phosphooxymethyl)pyrimidine <=> 4-Amino-5-hydroxymethyl-2-methylpyrimidine diphosphate. Reaction R04509 (CBP52_03550), as in step 3 of reaction sequence 27.
(5) 4-Amino-5-hydroxymethyl-2-methylpyrimidine diphosphate + 2-(2-Carboxy-4-methylthiazol-5-yl)ethyl phosphate <=> Thiamin monophosphate. 4-Amino-5-hydroxymethyl-2-methylpyrimidine diphosphate + 2-(2-Carboxy-4-methylthiazol-5-yl)ethyl phosphate <=> Thiamin monophosphate + Diphosphate + CO2 (R10712, EC 2.5.1.3). Catalysed by thiamine-phosphate pyrophosphorylase: CBP52_03545.
(6) Thiamin monophosphate <=> Thiamin diphosphate. ATP + Thiamin monophosphate <=> ADP + Thiamin diphosphate (R00617, EC 2.7.4.16). Catalysed by thiamine-monophosphate kinase: CBP52_07700.

Reaction sequence 62 (genes listed for only part of it):
(1) L-Arginine <=> Agmatine. Reaction R00566. No gene is listed for this step.
(2) Agmatine <=> Putrescine. Reaction R01157. No gene is listed for this step.
(3) New starting compound: S-Adenosyl-L-methionine <=> S-Adenosylmethioninamine. S-Adenosyl-L-methionine + H+ <=> S-Adenosylmethioninamine + CO2 (R00178, EC 4.1.1.50). Catalysed by S-adenosylmethionine decarboxylase: CBP52_14455.
(4) S-Adenosylmethioninamine + Putrescine <=> Spermidine. S-Adenosylmethioninamine + Putrescine <=> 5'-Methylthioadenosine + Spermidine (R01920, EC 2.5.1.16). Catalysed by spermidine synthase: CBP52_14470.

Reaction sequence 63:
(1) Starch <=> D-Glucose 1-phosphate. Starch + Orthophosphate <=> Amylose + D-Glucose 1-phosphate (R02111, EC 2.4.1.1). Catalysed by glycogen phosphorylase: CBP52_15340; 4-alpha-glucanotransferase: CBP52_02315.
(2) D-Glucose 1-phosphate <=> D-Glucose 6-phosphate (R08639, EC 5.4.2.2). Catalysed by phosphoglucomutase: CBP52_15050.

Reaction sequence 64 (genes listed for only part of it):
(1) GMP <=> Guanosine. GMP + H2O <=> Guanosine + Orthophosphate (R01227, EC 3.1.3.5). Catalysed by 5'-nucleotidase: CBP52_03535; 5'-nucleotidase: CBP52_10960.
(2) Guanosine <=> Guanine. Guanosine + Orthophosphate <=> Guanine + alpha-D-Ribose 1-phosphate (R02147, EC 2.4.2.1). Catalysed by purine-nucleoside phosphorylase: CBP52_00535; purine-nucleoside/S-methyl-5'-thioadenosine phosphorylase / adenosine deaminase: CBP52_03370.
(3) Guanine <=> Xanthine. Reaction R01676. No gene is listed for this step.
(4) Xanthine <=> Urate. Reaction R02103 or R02107. No gene is listed for this step.

Further reactions:
* Acetoacetyl-[acp] <=> (3R)-3-Hydroxybutanoyl-[acyl-carrier protein]. (3R)-3-Hydroxybutanoyl-[acyl-carrier protein] + NADP+ <=> Acetoacetyl-[acp] + NADPH + H+ (R04533, EC 1.1.1.100). Catalysed by 3-oxoacyl-[acyl-carrier protein] reductase: CBP52_10800, CBP52_12465.
* Butyryl-[acp] + Malonyl-[acyl-carrier protein] <=> 3-Oxohexanoyl-[acp]. Butyryl-[acp] + Malonyl-[acyl-carrier protein] <=> 3-Oxohexanoyl-[acp] + CO2 + Acyl-carrier protein (R04952, EC 2.3.1.179). Catalysed by 3-oxoacyl-[acyl-carrier-protein] synthase II: CBP52_06505.
* 3-Oxohexanoyl-[acp] <=> (3R)-3-Hydroxyhexanoyl-[acyl-carrier protein]. (3R)-3-Hydroxyhexanoyl-[acyl-carrier protein] + NADP+ <=> 3-Oxohexanoyl-[acp] + NADPH + H+ (R04953, EC 1.1.1.100). Catalysed by 3-oxoacyl-[acyl-carrier protein] reductase: CBP52_10800, CBP52_12465.
* Hexanoyl-[acp] + Malonyl-[acyl-carrier protein] <=> 3-Oxooctanoyl-[acp]. Hexanoyl-[acp] + Malonyl-[acyl-carrier protein] <=> 3-Oxooctanoyl-[acp] + CO2 + Acyl-carrier protein (R04957, EC 2.3.1.179). Catalysed by 3-oxoacyl-[acyl-carrier-protein] synthase II: CBP52_06505.
* 3-Oxooctanoyl-[acp] <=> (3R)-3-Hydroxyoctanoyl-[acyl-carrier protein]. (3R)-3-Hydroxyoctanoyl-[acyl-carrier protein] + NADP+ <=> 3-Oxooctanoyl-[acp] + NADPH + H+ (R04536, EC 1.1.1.100). Catalysed by 3-oxoacyl-[acyl-carrier protein] reductase: CBP52_10800, CBP52_12465.
* Octanoyl-[acp] + Malonyl-[acyl-carrier protein] <=> 3-Oxodecanoyl-[acp]. Octanoyl-[acp] + Malonyl-[acyl-carrier protein] <=> 3-Oxodecanoyl-[acp] + CO2 + Acyl-carrier protein (R04960, EC 2.3.1.179). Catalysed by 3-oxoacyl-[acyl-carrier-protein] synthase II: CBP52_06505.
* 3-Oxodecanoyl-[acp] <=> (3R)-3-Hydroxydecanoyl-[acyl-carrier protein]. (3R)-3-Hydroxydecanoyl-[acyl-carrier protein] + NADP+ <=> 3-Oxodecanoyl-[acp] + NADPH (R04534, EC 1.1.1.100). Catalysed by 3-oxoacyl-[acyl-carrier protein] reductase: CBP52_10800, CBP52_12465.
* Decanoyl-[acp] + Malonyl-[acyl-carrier protein] <=> 3-Oxododecanoyl-[acp]. Decanoyl-[acp] + Malonyl-[acyl-carrier protein] <=> 3-Oxododecanoyl-[acp] + CO2 + Acyl-carrier protein (R04963, EC 2.3.1.179). Catalysed by 3-oxoacyl-[acyl-carrier-protein] synthase II: CBP52_06505.
* 3-Oxododecanoyl-[acp] <=> (3R)-3-Hydroxydodecanoyl-[acyl-carrier protein]. (3R)-3-Hydroxydodecanoyl-[acyl-carrier protein] + NADP+ <=> 3-Oxododecanoyl-[acp] + NADPH + H+ (R04964, EC 1.1.1.100). Catalysed by 3-oxoacyl-[acyl-carrier protein] reductase: CBP52_10800, CBP52_12465.
* Dodecanoyl-[acyl-carrier protein] + Malonyl-[acyl-carrier protein] <=> 3-Oxotetradecanoyl-[acp]. Dodecanoyl-[acyl-carrier protein] + Malonyl-[acyl-carrier protein] <=> 3-Oxotetradecanoyl-[acp] + CO2 + Acyl-carrier protein (R04726, EC 2.3.1.179). Catalysed by 3-oxoacyl-[acyl-carrier-protein] synthase II: CBP52_06505.
* 3-Oxotetradecanoyl-[acp] <=> (3R)-3-Hydroxytetradecanoyl-[acyl-carrier protein]. (3R)-3-Hydroxytetradecanoyl-[acyl-carrier protein] + NADP+ <=> 3-Oxotetradecanoyl-[acp] + NADPH + H+ (R04566, EC 1.1.1.100). Catalysed by 3-oxoacyl-[acyl-carrier protein] reductase: CBP52_10800, CBP52_12465.
* Tetradecanoyl-[acp] + Malonyl-[acyl-carrier protein] <=> 3-Oxohexadecanoyl-[acp]. Tetradecanoyl-[acp] + Malonyl-[acyl-carrier protein] <=> 3-Oxohexadecanoyl-[acp] + CO2 + Acyl-carrier protein (R04968, EC 2.3.1.179). Catalysed by 3-oxoacyl-[acyl-carrier-protein] synthase II: CBP52_06505.
* 3-Oxohexadecanoyl-[acp] <=> (3R)-3-Hydroxypalmitoyl-[acyl-carrier protein]. (3R)-3-Hydroxypalmitoyl-[acyl-carrier protein] + NADP+ <=> 3-Oxohexadecanoyl-[acp] + NADPH + H+ (R04543, EC 1.1.1.100). Catalysed by 3-oxoacyl-[acyl-carrier protein] reductase: CBP52_10800, CBP52_12465.
* 3-Oxopropanoate <=> 3-Hydroxypropanoate. 3-Hydroxypropanoate + NADP+ <=> 3-Oxopropanoate + NADPH + H+ (R09289, EC 1.1.1.-). Catalysed by 3-hydroxypropanoate dehydrogenase: CBP52_09160.
* Propanoyl-CoA <=> (S)-Methylmalonyl-CoA. ATP + Propanoyl-CoA + HCO3- <=> ADP + Orthophosphate + (S)-Methylmalonyl-CoA (R01859, EC 6.4.1.3). Catalysed by acetyl-CoA/propionyl-CoA/long-chain acyl-CoA carboxylase, biotin carboxylase, biotin carboxyl carrier protein: CBP52_00580; propionyl-CoA/long-chain acyl-CoA carboxylase carboxyl transferase subunit: CBP52_00615.
* Long-chain trans-2-enoyl-[acyl-carrier protein] => Long-chain acyl-[acyl-carrier protein]. Long-chain acyl-[acyl-carrier protein] + NAD+ <=> Long-chain trans-2-enoyl-[acyl-carrier protein] + NADH + H+ (R13261, EC 1.3.1.118). Catalysed by meromycolic acid enoyl-[acyl-carrier protein] reductase: CBP52_03825.

Name of this pathway: Metabolic pathways - Cellulomonas sp. PSBB021
KEGG pathway cez01100
